De Novo Triacylglycerol Biosynthesis TG(20:1(11Z)/20:5(5Z,8Z,11Z,14Z,17Z)/18:3(9Z,12Z,15Z)) (PW173531)

Organism: Rattus norvegicus
Category: Metabolic
Propagated by homology from PW023831

Description:
A triglyceride (TG, triacylglycerol, TAG, or triacylglyceride) is an ester derived from glycerol and three fatty acids. Triglycerides are the main constituents of body fat in humans and other animals, as well as vegetable fat. They are also present in the blood to enable the bidirectional transference of adipose fat and blood glucose from the liver, and are a major component of human skin oils. (Wikipedia) De novo biosynthesis of triglycerides is also known as the phosphatidic acid pathway, and it is mainly associated with the liver and adipose tissue. All membrane-localized enzymes are coloured dark green in the image. First, dihydroxyacetone phosphate (or glycerone phosphate) from glycolysis is used by the cytosolic enzyme glycerol-3-phosphate dehydrogenase [NAD(+)] to synthesize sn-glycerol 3-phosphate. Second, the mitochondrial outer membrane enzyme glycerol-3-phosphate acyltransferase esterifies an acyl-group to the sn-1 position of sn-glycerol 3-phosphate to form 1-acyl-sn-glycerol 3-phosphate (lysophosphatidic acid or LPA). The next three steps are localized to the endoplasmic reticulum membrane. The enzyme 1-acyl-sn-glycerol-3-phosphate acyltransferase converts LPA into phosphatidic acid (1,2-diacyl-sn-glycerol 3-phosphate) by esterifying an acyl-group to the sn-2 position of the glycerol backbone. Next, magnesium-dependent phosphatidate phosphatase catalyzes the conversion of phosphatidic acid into diacylglycerol. Last, the enzyme diacylglycerol O-acyltransferase synthesizes triacylglycerol from diacylglycerol and a fatty acyl-CoA.

Reactions among these elements:
1. Dihydroxyacetone phosphate + NADH => Glycerol 3-phosphate + NAD; enzyme: Glycerol-3-phosphate dehydrogenase [NAD(+)], cytoplasmic
2. Gondoyl-CoA + Glycerol 3-phosphate => Coenzyme A + LysoPA(20:1(11Z)/0:0); enzyme: Glycerol-3-phosphate acyltransferase (Gpat2)
3. LysoPA(20:1(11Z)/0:0) + Eicosapentaenoyl-CoA => Coenzyme A + PA(20:1(11Z)/20:5(5Z,8Z,11Z,14Z,17Z)); enzyme: 1-Acyl-sn-glycerol-3-phosphate acyltransferase
4. PA(20:1(11Z)/20:5(5Z,8Z,11Z,14Z,17Z)) + Water => DG(20:1(11Z)/20:5(5Z,8Z,11Z,14Z,17Z)/0:0) + Phosphate; enzyme: Phosphatidate phosphatase
5. DG(20:1(11Z)/20:5(5Z,8Z,11Z,14Z,17Z)/0:0) + α-Linolenoyl-CoA => TG(20:1(11Z)/20:5(5Z,8Z,11Z,14Z,17Z)/18:3(9Z,12Z,15Z)) + Coenzyme A; enzyme: Diacylglycerol O-acyltransferase

Proteins:
Glycerol-3-phosphate dehydrogenase [NAD(+)], cytoplasmic (Gpd1, Q5I0F4)

Metabolites:
Coenzyme A; DG(20:1(11Z)/20:5(5Z,8Z,11Z,14Z,17Z)/0:0); Dihydroxyacetone phosphate; Eicosapentaenoyl-CoA; Glycerol 3-phosphate; Gondoyl-CoA; Hydrogen Ion; LysoPA(20:1(11Z)/0:0); NAD; NADH; PA(20:1(11Z)/20:5(5Z,8Z,11Z,14Z,17Z)); Phosphate; TG(20:1(11Z)/20:5(5Z,8Z,11Z,14Z,17Z)/18:3(9Z,12Z,15Z)); Water; α-Linolenoyl-CoA